Galactose metabolism in Puniceispirillum marinum (strain IMCC1322)
Subsystem of Path2Models BMID000000140445, a genome-scale metabolic model of Puniceispirillum marinum (strain IMCC1322). It holds 22 reactions and 16 genes.
The model assigns no subsystems; reactions are grouped by the KEGG pathway of their KEGG reaction, so a group may be only a fragment of its pathway. Arrows are two-way because the pipeline did not curate directions.

reaction | equation | compartment | EC | gene rule | PMID
MNXR14890_i: ATP:alpha-D-glucose 6-phosphotransferase | H(+) + alpha-D-glucose 6-phosphate(2-) + ADP <-> ATP + alpha-D-glucose | intracellular | 2.7.1.1, 2.7.1.2 | SAR116_1985 | -
MNXR14892_i: alpha-D-Glucose 6-phosphate phosphohydrolase | H2O + alpha-D-glucose 6-phosphate(2-) <-> phosphate + alpha-D-glucose | intracellular | 3.1.3.9 | SAR116_1985 | -
MNXR37123_i: UTP:alpha-D-glucose-1-phosphate uridylyltransferase | H(+) + diphosphate(3-) + UDP-D-glucose(2-) <-> H(+) + UTP (3-) + alpha-D-glucose 1-phosphate(2-) | intracellular | 2.7.7.9 | SAR116_1671 or MetaCyc_GI1I_1694_MONOMER | -
MNXR56013_i: UDP-glucose:alpha-D-galactose-1-phosphate uridylyltransferase | alpha-D-galactose 1-phosphate(2-) + UDP-D-glucose(2-) <-> alpha-D-glucose 1-phosphate(2-) + UDP-alpha-D-galactose | intracellular | 2.7.7.12 | SAR116_1195 or MetaCyc_GI1I_1211_MONOMER | -
MNXR34277_i: alpha-D-Glucose 1-phosphate 1,6-phosphomutase | alpha-D-glucose 6-phosphate(2-) <-> alpha-D-glucose 1-phosphate(2-) | intracellular | 5.4.2.10, 5.4.2.2, 5.4.2.5, 5.4.2.6, 5.4.2.8 | MetaCyc_GI1I_2121_MONOMER | -
MNXR55998_i: UDP-glucose 4-epimerase | UDP-D-glucose(2-) <-> UDP-alpha-D-galactose | intracellular | 5.1.3.2 | SAR116_1575 or MetaCyc_GI1I_1000_MONOMER or MetaCyc_GI1I_1236_MONOMER or MetaCyc_GI1I_1597_MONOMER | -
MNXR55540_i: UTP:alpha-D-galactose-1-phosphate uridylyltransferase | H(+) + diphosphate(3-) + UDP-alpha-D-galactose <-> H(+) + UTP (3-) + alpha-D-galactose 1-phosphate(2-) | intracellular | 2.7.7.10 | SAR116_1195 | -
MNXR32659_i: ATP:D-galactose 1-phosphotransferase | H(+) + alpha-D-galactose 1-phosphate(2-) + ADP <-> ATP + D-galactopyranose | intracellular | 2.7.1.6 | SAR116_1193 | -
MNXR35877_i: R03634 | raffinose + D-galactopyranose <-> stachyose + H2O | intracellular | 3.2.1.22 | SAR116_1196 | -
MNXR59507_i: Stachyose fructohydrolase | stachyose + H2O <-> beta-D-fructofuranose + manninotriose | intracellular | 3.2.1.26 | SAR116_1508 | -
MNXR59878_i: R05549 | melibiose + D-galactopyranose <-> manninotriose + H2O | intracellular | 3.2.1.22 | SAR116_1196 | -
MNXR55876_i: Raffinose fructohydrolase | H2O + raffinose <-> melibiose + beta-D-fructofuranose | intracellular | 3.2.1.26 | SAR116_1508 | -
MNXR31035_i: melibiose galactohydrolase | melibiose + H2O <-> D-glucopyranose + D-galactopyranose | intracellular | 3.2.1.20, 3.2.1.22 | SAR116_1196 | -
MNXR32322_i: Raffinose galactohydrolase | H2O + raffinose <-> sucrose + D-galactopyranose | intracellular | 3.2.1.22 | SAR116_1196 | -
MNXR31560_i: Galactosylglycerol galactohydrolase | H2O + 3-beta-D-galactosyl-sn-glycerol <-> alditol + D-galactopyranose | intracellular | 3.2.1.22 | SAR116_1196 | -
MNXR31168_i: Epimelibiose galactohydrolase | H2O + Epimelibiose <-> D-mannopyranose + D-galactopyranose | intracellular | 3.2.1.22 | SAR116_1196 | -
MNXR55703_i: Melibiitol galactohydrolase | H2O + 1-O-β-D-glucopyranosyl-D-mannitol <-> D-glucitol + D-galactopyranose | intracellular | 3.2.1.22 | SAR116_1196 | -
MNXR31508_i: 3-O-alpha-D-Galactosyl-1D-myo-inositol galactohydrolase | H2O + alpha-D-galactosyl-(1->3)-1D-myo-inositol <-> myo-inositol + D-galactopyranose | intracellular | 3.2.1.22 | SAR116_1196 | -
MNXR59222_i: Galactan galactohydrolase | H2O + galactan <-> galactan + D-galactopyranose | intracellular | 3.2.1.23 | SAR116_1194 | -
MNXR55999_i: UDP-D-galactopyranose furanomutase | UDP-alpha-D-galactose <-> UDP-alpha-D-galactofuranose | intracellular | 5.4.99.9 | - | -
MNXR33277_i: 2-dehydro-3-deoxy-D-galactonate-6-phosphate D-glyceraldehyde-3-phosphate-lyase (pyruvate-forming) | pyruvate + D-glyceraldehyde 3-phosphate <-> 6-phosphonato-2-dehydro-3-deoxy-D-galactate(3-) | intracellular | 4.1.2.21 | MetaCyc_GI1I_1881_MONOMER | -
MNXR55526_i: D-Galactose 6-phosphate ketol-isomerase | D-tagatofuranose 6-phosphate(2-) <-> D-galactose 6-phosphate | intracellular | 5.3.1.26 | MetaCyc_GI1I_165_MONOMER | -

Genes: SAR116_1985, SAR116_1671, MetaCyc_GI1I_1694_MONOMER, SAR116_1196, SAR116_1508, SAR116_1575, MetaCyc_GI1I_1000_MONOMER, MetaCyc_GI1I_1236_MONOMER, MetaCyc_GI1I_1597_MONOMER, SAR116_1195, MetaCyc_GI1I_1211_MONOMER, SAR116_1193, SAR116_1194, MetaCyc_GI1I_2121_MONOMER, MetaCyc_GI1I_1881_MONOMER, MetaCyc_GI1I_165_MONOMER